E. coli iJR904 (bioasp/meneco-pp): Folate Metabolism
Organism: an organism or community that the file does not name
3 reactions.
The model file names no subsystems; reactions are grouped by the subsystem or pathway that their identifiers have in BiGG, VMH, KEGG or MetaCyc, so a group may be only a fragment of its pathway.

- Glycolaldehyde + H2O + Nicotinamide adenine dinucleotide → 2 H+ + Glycolate C2H3O3 + Nicotinamide adenine dinucleotide - reduced in the cytosol. Glycolaldehyde dehydrogenase (EC 1.2.1.21), no gene assigned.
- Glycine + Nicotinamide adenine dinucleotide + 5,6,7,8-Tetrahydrofolate → CO2 + 5,10-Methylenetetrahydrofolate + Ammonium + Nicotinamide adenine dinucleotide - reduced in the cytosol. Glycine Cleavage System (EC 1.4.4.2, 1.8.1.4, 2.1.2.10), no gene assigned.
- 2 H+ + 5,10-Methylenetetrahydrofolate + Nicotinamide adenine dinucleotide - reduced → Nicotinamide adenine dinucleotide + 5-Methyltetrahydrofolate in the cytosol. 5,10-methylenetetrahydrofolate reductase (NADH) (EC 1.5.1.20), no gene assigned.